A KEGG organism pathway
Organism: Rhodococcus sp. DMU1 (Prokaryotes > Bacteria > Actinomycetota > Rhodococcus)
Projected from a reference pathway through KEGG orthologs, so not all of it need apply to this organism.
Only part of this genome's gene assignments is listed here.

## Reactions
meso-2,6-Diaminoheptanedioate => L-Lysine. meso-2,6-Diaminoheptanedioate <=> L-Lysine + CO2 (R00451, EC 4.1.1.20). Catalysed by diaminopimelate decarboxylase: lysA (HFP48_10750).
2,3,4,5-Tetrahydrodipicolinate => N-Succinyl-2-L-amino-6-oxoheptanedioate. Succinyl-CoA + 2,3,4,5-Tetrahydrodipicolinate + H2O <=> CoA + N-Succinyl-2-L-amino-6-oxoheptanedioate (R04365, EC 2.3.1.117). Catalysed by 2,3,4,5-tetrahydropyridine-2,6-dicarboxylate N-succinyltransferase: dapD (HFP48_09070).
N-Succinyl-2-L-amino-6-oxoheptanedioate <=> N-Succinyl-LL-2,6-diaminoheptanedioate. N-Succinyl-LL-2,6-diaminoheptanedioate + 2-Oxoglutarate <=> N-Succinyl-2-L-amino-6-oxoheptanedioate + L-Glutamate (R04475, EC 2.6.1.17). Catalysed by acetylornithine/N-succinyldiaminopimelate aminotransferase: HFP48_14825.

The pathway described above: Lysine biosynthesis - Rhodococcus sp. DMU1
KEGG pathway rhdm00300
Class: Metabolism > Amino acid metabolism

## Modules complete in this genome
Lysine biosynthesis, succinyl-DAP pathway, aspartate => lysine (M00016)
